GeneralModelUpdatedV2 (HelikarLab/COMO): Squalene and cholesterol synthesis
Organism: Homo sapiens
5 reactions and 6 genes.

reaction | equation | compartment | EC | gene rule | PMID
DSREDUCr: Desmosterol Reductase | H+ + NADPH + Desmosterol -> NADP+ + Cholesterol | endoplasmic reticulum | - | DHCR24 | 17015489, 18216769, 6833883, 11229876, 12121718
MEVK1c: Mevalonate Kinase (ATP) Cytosol | ATP + (R)-Mevalonate -> H+ + ADP + (R)-5-Phosphonatomevalonate | cytosol | - | MVK | 17015489, 18216769, 6833883, 11229876, 12121718
PMEVKc: Phosphomevalonate Kinase, Cytosol | ATP + (R)-5-Phosphonatomevalonate -> ADP + (R)-5-Diphosphomevalonate | cytosol | - | PMVK | 17015489, 18216769, 6833883, 11229876, 12121718
DPMVDc: Diphosphomevalonate Decarboxylase, Cytosol | ATP + (R)-5-Diphosphomevalonate -> ADP + Orthophosphate + CO2 + Isopentenyl Diphosphate | cytosol | - | MVD | 17015489, 18216769, 6833883, 11229876, 12121718
IPDDI: Isopentenyl-Diphosphate D-Isomerase | Isopentenyl Diphosphate <-> Dimethylallyl Diphosphate | cytosol | 5.3.3.2 | IDI1 or IDI2 | 17015489, 18216769, 6833883, 11229876, 12121718

Genes: MVD, DHCR24, IDI1, IDI2, MVK, PMVK